Metabolite Repair in an organism or community that the file does not name
Subsystem of SRR9220356.asm1 (Gibbons-Lab/2021_microbiome_course_data), a genome-scale metabolic model of an organism or community that the file does not name. It holds 8 reactions and 2 genes.
The model file names no subsystems; reactions are grouped by the subsystem or pathway that their identifiers have in BiGG, VMH, KEGG or MetaCyc, so a group may be only a fragment of its pathway.

1. NADH hydratase (NADHHR)
   H2O + NADH → (R)-NADHX  (cytosol)
   Genes: k141_95_281 (can also be spontaneous)

2. NADHX epimerase (NADHXE)
   Adenosine 5'-(3-{5-[(2S)-5-carbamoyl-2-hydroxy-3,4-dihydropyridin-1-yl]-5-deoxy-?-D-ribofuranosyl} dihydrogen diphosphate) ⇌ (R)-NADHX  (cytosol)
   Genes: k141_89_87

3. NADH hydratase (NADHHS)
   H2O + NADH → Adenosine 5'-(3-{5-[(2S)-5-carbamoyl-2-hydroxy-3,4-dihydropyridin-1-yl]-5-deoxy-?-D-ribofuranosyl} dihydrogen diphosphate)  (cytosol)
   Genes: k141_95_281 (can also be spontaneous)

4. NADHX dehydratase (NADHXD)
   ADP + Adenosine 5'-(3-{5-[(2S)-5-carbamoyl-2-hydroxy-3,4-dihydropyridin-1-yl]-5-deoxy-?-D-ribofuranosyl} dihydrogen diphosphate) → AMP + H+ + NADH + Phosphate  (cytosol)
   Genes: k141_89_87

5. NADPH hydratase (NADPHHR)
   H2O + NADPH → (R)-NADPHX  (cytosol)
   Genes: k141_95_281 (can also be spontaneous)

6. NADPHX epimerase (NADPHXE)
   (R)-NADPHX ⇌ (S)-NADPHX  (cytosol)
   Genes: k141_89_87

7. NADPHX dehydratase (NADPHXD)
   ADP + (S)-NADPHX → AMP + H+ + NADPH + Phosphate  (cytosol)
   Genes: k141_89_87

8. NADPH hydratase (NADPHHS)
   H2O + NADPH → (S)-NADPHX  (cytosol)
   Genes: k141_95_281 (can also be spontaneous)